Phenylalanine, tyrosine and tryptophan biosynthesis in an organism or community that the file does not name
Subsystem of model_spneumoniaeR6 (BioSystemsUM/biomeneco), a genome-scale metabolic model of an organism or community that the file does not name. It holds 18 reactions and 21 genes.

1. Phosphoenolpyruvate+D-Erythrose4-phosphate+H2O=>2-Dehydro-3-deoxy-D-arabino-heptonate7-phosphate+Orthophosphate (R01826_C3_in), EC 2.5.1.54
   D-Erythrose 4-phosphate + H2O + Phosphoenolpyruvate → 2-Dehydro-3-deoxy-D-arabino-heptonate 7-phosphate + Orthophosphate  (inlasmic)
   Genes: aroF [spr1542] or aroG [spr1543]

2. 2-Dehydro-3-deoxy-D-arabino-heptonate7-phosphate=>3-Dehydroquinate+Orthophosphate (R03083_C3_in), EC 4.2.3.4
   2-Dehydro-3-deoxy-D-arabino-heptonate 7-phosphate → 3-Dehydroquinate + Orthophosphate  (inlasmic)
   Genes: aroB [spr1233]

3. 3-Dehydroquinate=>3-Dehydroshikimate+H2O (R03084_C3_in), EC 4.2.1.10
   3-Dehydroquinate → H2O + 3-Dehydroshikimate  (inlasmic)
   Genes: aroD [spr1235]

4. 3-Dehydroshikimate+NADPH+H+=>Shikimate+NADP+ (R02413_C3_in), EC 1.1.1.25, 1.1.1.282
   3-Dehydroshikimate + H+ + NADPH → Shikimate + NADP+  (inlasmic)
   Genes: aroE [spr1234]

5. ATP+Shikimate=>ADP+Shikimate3-phosphate (R02412_C3_in), EC 2.7.1.71
   Shikimate + ATP → Shikimate 3-phosphate + ADP  (inlasmic)
   Genes: aroK [spr1228]

6. Phosphoenolpyruvate+Shikimate3-phosphate=>Orthophosphate+5-O-(1-Carboxyvinyl)-3-phosphoshikimate (R03460_C3_in), EC 2.5.1.19
   Phosphoenolpyruvate + Shikimate 3-phosphate → Orthophosphate + 5-O-(1-Carboxyvinyl)-3-phosphoshikimate  (inlasmic)
   Genes: aroA [spr1229]

7. 5-O-(1-Carboxyvinyl)-3-phosphoshikimate=>Chorismate+Orthophosphate (R01714_C3_in), EC 4.2.3.5
   5-O-(1-Carboxyvinyl)-3-phosphoshikimate → Chorismate + Orthophosphate  (inlasmic)
   Genes: aroC [spr1232]

8. Chorismate+NH3=>Anthranilate+Pyruvate+H2O (R00985_C3_in), EC 4.1.3.27
   Chorismate + NH3 → H2O + Pyruvate + Anthranilate  (inlasmic)
   Genes: trpD [spr1635] or (trpG [spr1636] and trpE [spr1637])

9. Anthranilate+5-Phospho-alpha-D-ribose1-diphosphate<=>N-(5-Phospho-D-ribosyl)anthranilate+Diphosphate (R01073_C3_in)
   5-Phospho-alpha-D-ribose 1-diphosphate + Anthranilate ⇌ N-(5-Phospho-D-ribosyl)anthranilate + Diphosphate  (inlasmic)
   Genes: trpD [spr1635]

10. N-(5-Phospho-D-ribosyl)anthranilate<=>1-(2-Carboxyphenylamino)-1-deoxy-D-ribulose5-phosphate (R03509_C3_in), EC 5.3.1.24
   N-(5-Phospho-D-ribosyl)anthranilate ⇌ 1-(2-Carboxyphenylamino)-1-deoxy-D-ribulose 5-phosphate  (inlasmic)
   Genes: trpF [spr1633] or trpC [spr1634]

11. 1-(2-Carboxyphenylamino)-1-deoxy-D-ribulose5-phosphate<=>Indoleglycerolphosphate+CO2+H2O (R03508_C3_in), EC 4.1.1.48
   1-(2-Carboxyphenylamino)-1-deoxy-D-ribulose 5-phosphate ⇌ H2O + Indoleglycerol phosphate + CO2  (inlasmic)
   Genes: trpC [spr1634]

12. L-Serine+Indoleglycerolphosphate=>L-Tryptophan+D-Glyceraldehyde3-phosphate+H2O (R02722_C3_in), EC 4.2.1.20
   Indoleglycerol phosphate + L-Serine → H2O + L-Tryptophan + D-Glyceraldehyde 3-phosphate  (inlasmic)
   Genes: (trpA [spr1631] and trpB [spr1632]) or trpB [spr1632]

13. Chorismate+L-Glutamine=>Anthranilate+Pyruvate+L-Glutamate (R00986_C3_in), EC 4.1.3.27
   Chorismate + L-Glutamine → Pyruvate + Anthranilate + L-Glutamate  (inlasmic)
   Genes: trpD [spr1635] or (trpG [spr1636] and trpE [spr1637])

14. L-Tyrosine+2-Oxoglutarate<=>3-(4-Hydroxyphenyl)pyruvate+L-Glutamate (R00734_C3_in), EC 2.6.1.1, 2.6.1.5, 2.6.1.57, 2.6.1.9
   2-Oxoglutarate + L-Tyrosine ⇌ 3-(4-Hydroxyphenyl)pyruvate + L-Glutamate  (inlasmic)
   Genes: aspB [spr1399] or aspC [spr0035] or spr1404

15. L-Phenylalanine+2-Oxoglutarate<=>Phenylpyruvate+L-Glutamate (R00694_C3_in), EC 2.6.1.1, 2.6.1.5, 2.6.1.57, 2.6.1.9
   2-Oxoglutarate + L-Phenylalanine ⇌ Phenylpyruvate + L-Glutamate  (inlasmic)
   Genes: aspC [spr0035] or spr1404 or aspB [spr1399]

16. Chorismate=>Prephenate (R01715_C3_in), EC 5.4.99.5
   Chorismate → Prephenate  (inlasmic)
   Genes: spr1174

17. Prephenate+NAD+=>3-(4-Hydroxyphenyl)pyruvate+CO2+NADH+H+ (R01728_C3_in), EC 1.3.1.12
   Prephenate + NAD+ → NADH + H+ + 3-(4-Hydroxyphenyl)pyruvate + CO2  (inlasmic)
   Genes: aroA [spr1229] or tyrA [spr1231]

18. Prephenate=>Phenylpyruvate+H2O+CO2 (R01373_C3_in), EC 4.2.1.51, 4.2.1.91
   Prephenate → H2O + Phenylpyruvate + CO2  (inlasmic)
   Genes: pheA [spr1227]